Cardiolipin Biosynthesis CL(i-14:0/15:0/a-15:0/i-16:0) (SMP0312251, PW317909)

Organism: Mus musculus
Category: Metabolite Pathway / Metabolic
Propagated by homology from PW234859

Reactions among these elements:
1. Dihydroxyacetone phosphate + NADH => Glycerol 3-phosphate + NAD; catalyst: Glycerol-3-phosphate dehydrogenase [NAD(+)], cytoplasmic (Gpd1)
2. Isotetradecanoyl-CoA + Glycerol 3-phosphate => Coenzyme A + LysoPA(i-14:0/0:0); catalyst: Glycerol-3-phosphate acyltransferase

Proteins:
Glycerol-3-phosphate dehydrogenase [NAD(+)], cytoplasmic (Gpd1, P13707); Glycerol-3-phosphate dehydrogenase [NAD(+)], cytoplasmic (Gpd1, Q5DTS5); 1-Acyl-sn-glycerol-3-phosphate acyltransferase epsilon (Agpat5, Q9D1E8); 1-acyl-sn-glycerol-3-phosphate acyltransferase epsilon (Agpat5, Q8CGN6); Phosphatidate cytidylyltransferase 2 (Cds2, Q99L43); Phosphatidate cytidylyltransferase 2 (Cds2, Q6NSU1); CDP-diacylglycerol--glycerol-3-phosphate 3-phosphatidyltransferase, mitochondrial (Pgs1, Q8BHF7); CDP-diacylglycerol--glycerol-3-phosphate 3-phosphatidyltransferase, mitochondrial (Pgs1, Q8R4R7); Phosphatidylglycerophosphatase and protein-tyrosine phosphatase 1 (Ptpmt1, Q66GT5); Phosphatidylglycerophosphatase and protein-tyrosine phosphatase 1 (Ptpmt1, Q9D622); Glycerol-3-phosphate acyltransferase; Cardiolipin synthase

Genes in the diagram:
Gpam, Crls1

Metabolites:
CDP-DG(a-15:0/i-16:0); Coenzyme A; Cytidine monophosphate; Cytidine triphosphate; Dihydroxyacetone phosphate; Glycerol 3-phosphate; Hydrogen Ion; Isotetradecanoyl-CoA; LysoPA(i-14:0/0:0); NAD; NADH; Pentadecanoyl-CoA; PG(16:0/16:0); Phosphate; Pyrophosphate; Water

Description:
Cardiolipin (CL) is an important component of the inner mitochondrial membrane where it constitutes about 20% of the total lipid composition. It is essential for the optimal function of numerous enzymes that are involved in mitochondrial energy metabolism (Wikipedia). Cardiolipin biosynthesis occurs mainly in the mitochondria, but there also exists an alternative synthesis route for CDP-diacylglycerol that takes place in the endoplasmic reticulum. This second route may supplement this pathway. All membrane-localized enzymes are coloured dark green in the image. First, dihydroxyacetone phosphate (or glycerone phosphate) from glycolysis is used by the cytosolic enzyme glycerol-3-phosphate dehydrogenase [NAD(+)] to synthesize sn-glycerol 3-phosphate. Second, the mitochondrial outer membrane enzyme glycerol-3-phosphate acyltransferase esterifies an acyl-group to the sn-1 position of sn-glycerol 3-phosphate to form 1-acyl-sn-glycerol 3-phosphate (lysophosphatidic acid or LPA). Third, the enzyme 1-acyl-sn-glycerol-3-phosphate acyltransferase converts LPA into phosphatidic acid (PA or 1,2-diacyl-sn-glycerol 3-phosphate) by esterifying an acyl-group to the sn-2 position of the glycerol backbone. PA is then transferred to the inner mitochondrial membrane to continue cardiolipin synthesis. Fourth, magnesium-dependent phosphatidate cytidylyltransferase catalyzes the conversion of PA into CDP-diacylglycerol. Fifth, CDP-diacylglycerol--glycerol-3-phosphate 3-phosphatidyltransferase synthesizes phosphatidylglycerophosphate (PGP). Sixth, phosphatidylglycerophosphatase and protein-tyrosine phosphatase dephosphorylates PGP to form phosphatidylglycerol (PG). Last, cardiolipin synthase catalyzes the synthesis of cardiolipin by transferring a phosphatidyl group from a second CDP-diacylglycerol to PG. It requires a divalent metal cation cofactor.

References:
PMID 3027100, PMID 3755721, PMID 3015943, PMID 1721057, PMID 16682971, PMID 16141072